Organism: Homo sapiens
Category: Metabolic

Description:
A triglyceride (TG, triacylglycerol, TAG, or triacylglyceride) is an ester derived from glycerol and three fatty acids. Triglycerides are the main constituents of body fat in humans and other animals, as well as vegetable fat. They are also present in the blood to enable the bidirectional transference of adipose fat and blood glucose from the liver, and are a major component of human skin oils. (Wikipedia) De novo biosynthesis of triglycerides is also known as the phosphatidic acid pathway, and it is mainly associated with the liver and adipose tissue. All membrane-localized enzymes are coloured dark green in the image. First, dihydroxyacetone phosphate (or glycerone phosphate) from glycolysis is used by the cytosolic enzyme glycerol-3-phosphate dehydrogenase [NAD(+)] to synthesize sn-glycerol 3-phosphate. Second, the mitochondrial outer membrane enzyme glycerol-3-phosphate acyltransferase esterifies an acyl-group to the sn-1 position of sn-glycerol 3-phosphate to form 1-acyl-sn-glycerol 3-phosphate (lysophosphatidic acid or LPA). The next three steps are localized to the endoplasmic reticulum membrane. The enzyme 1-acyl-sn-glycerol-3-phosphate acyltransferase converts LPA into phosphatidic acid (1,2-diacyl-sn-glycerol 3-phosphate) by esterifying an acyl-group to the sn-2 position of the glycerol backbone. Next, magnesium-dependent phosphatidate phosphatase catalyzes the conversion of phosphatidic acid into diacylglycerol. Last, the enzyme diacylglycerol O-acyltransferase synthesizes triacylglycerol from diacylglycerol and a fatty acyl-CoA.

Reactions:
1. NADH + Dihydroxyacetone phosphate + Hydrogen Ion => NAD + Glycerol 3-phosphate; catalysed by Glycerol-3-phosphate dehydrogenase [NAD(+)], cytoplasmic (GPD1)
2. Heneicosanoyl-CoA + Glycerol 3-phosphate => Coenzyme A + LPA(21:0/0:0); catalysed by Glycerol-3-phosphate acyltransferase 1, mitochondrial (GPAM)
3. LPA(21:0/0:0) + Palmityl-CoA => Coenzyme A + PA(21:0/16:0); catalysed by 1-acyl-sn-glycerol-3-phosphate acyltransferase alpha (AGPAT1)
4. Water + PA(21:0/16:0) => DG(21:0/16:0/0:0) + Phosphate; catalysed by Phosphatidate phosphatase LPIN1 (LPIN1)
5. DG(21:0/16:0/0:0) + Isoheptadecanoyl-CoA => Coenzyme A + TG(21:0/16:0/i-17:0); catalysed by Diacylglycerol O-acyltransferase 1 (DGAT1)

Linked pathways:
Glycolysis via Dihydroxyacetone phosphate

Proteins:
Glycerol-3-phosphate acyltransferase 1, mitochondrial (GPAM, Q9HCL2); Glycerol-3-phosphate dehydrogenase [NAD(+)], cytoplasmic (GPD1, P21695); 1-acyl-sn-glycerol-3-phosphate acyltransferase alpha (AGPAT1, Q99943); Diacylglycerol O-acyltransferase 1 (DGAT1, O75907); Phosphatidate phosphatase LPIN1 (LPIN1, Q14693)

Metabolites:
Coenzyme A; DG(21:0/16:0/0:0); Dihydroxyacetone phosphate; Glycerol 3-phosphate; Heneicosanoyl-CoA; Hydrogen Ion; Isoheptadecanoyl-CoA; LPA(21:0/0:0); NAD; NADH; PA(21:0/16:0); Palmityl-CoA; Phosphate; TG(21:0/16:0/i-17:0); Water

References:
PMID 18238778, PMID 21873652, PMID 16214399, PMID 8944226, PMID 24549054, PMID 7772607, PMID 14702039, PMID 17974005

Pathway: De Novo Triacylglycerol Biosynthesis TG(21:0/16:0/i-17:0) (SMP0035392, PW036294)